Toluene degradation - Cupriavidus sp. EM10
KEGG pathway cupe00623
Organism: Cupriavidus sp. EM10 (Prokaryotes > Bacteria > Betaproteobacteria > Cupriavidus)
The steps and any description are KEGG's general ones. This genome's genes are matched to them by orthology.
Only part of this genome's gene assignments is listed here.
Class: Metabolism > Xenobiotics biodegradation and metabolism

## Reactions
* 4-Methylcatechol => 3-Methyl-cis,cis-hexadienedioate. 4-Methylcatechol + Oxygen <=> 3-Methyl-cis,cis-hexadienedioate (R05299, EC 1.13.11.1). Catalysed by catechol 1,2-dioxygenase: catA (KLP38_26750).
* 3-Chloro-2-methyldienelactone => 3-Chloro-2-methylmaleylacetate. 3-Chloro-2-methyldienelactone + H2O <=> 3-Chloro-2-methylmaleylacetate (R09220, EC 3.1.1.45). Catalysed by carboxymethylenebutenolidase: KLP38_12090.
* 2-Chloro-5-methyl-cis-dienelactone => 2-Chloro-5-methylmaleylacetate. 2-Chloro-5-methyl-cis-dienelactone + H2O <=> 2-Chloro-5-methylmaleylacetate (R09222, EC 3.1.1.45). Catalysed by carboxymethylenebutenolidase: KLP38_12090.
